One subsystem of AGORA 1.03 Collinsella aerofaciens ATCC 25986, a genome-scale metabolic model of Collinsella aerofaciens ATCC 25986: 30 reactions and 15 genes.

1. Cobinamide adenyltransferase, EC 2.5.1.17
   ATP + Cobinamide + H+ ⇌ Adenosyl cobinamide + triphosphate(5-)  (cytosol)
   Genes: 411903.6.peg.26 or 411903.6.peg.86

2. Adenosyl cobinamide kinase, EC 2.7.1.156
   Adenosyl cobinamide + ATP → Adenosyl cobinamide phosphate + ADP + H+  (cytosol)
   Genes: 411903.6.peg.32

3. Adenosyl cobinamide phosphate guanyltransferase, EC 2.7.7.62
   Adenosyl cobinamide phosphate + GTP + H+ → Adenosine-GDP-cobinamide + Diphosphate  (cytosol)
   Genes: 411903.6.peg.32

4. Adenosylcobalamin 5-phosphate synthase, EC 2.7.8.26
   Adenosine-GDP-cobinamide + N1-(alpha-D-ribosyl)-5,6-dimethylbenzimidazole → Adenosylcobalamin + GMP + H+  (cytosol)
   Genes: 411903.6.peg.31

5. cob(I)alamin adenosyltransferase, EC 2.5.1.17
   ATP + Cob(I)alamin + H+ ⇌ Adenosylcobalamin + triphosphate(5-)  (cytosol)
   Genes: 411903.6.peg.26 or 411903.6.peg.86

6. Adenosyl cobinamide kinase (GTP)
   Adenosyl cobinamide + GTP → Adenosyl cobinamide phosphate + GDP + H+  (cytosol)
   Genes: 411903.6.peg.32

7. precorrin-3B C17-methyltransferase, EC 2.1.1.131
   S-Adenosyl-L-methionine + Precorrin 3B → S-Adenosyl-L-homocysteine + 3 H+ + Precorrin 4  (cytosol)
   Genes: 411903.6.peg.36

8. precorrin-4 C11-methyltransferase, EC 2.1.1.133
   S-Adenosyl-L-methionine + Precorrin 4 → S-Adenosyl-L-homocysteine + H+ + Precorrin 5  (cytosol)
   Genes: 411903.6.peg.40

9. precorrin-6A reductase, EC 1.3.1.54
   H+ + NADPH + Precorrin 6A → NADP+ + Precorrin 6B  (cytosol)
   Genes: 411903.6.peg.24

10. precorrin-6Y C5,15-methyltransferase (decarboxylating), EC 2.1.1.132
   2 S-Adenosyl-L-methionine + Precorrin 6B → 2 S-Adenosyl-L-homocysteine + CO2 + 2 H+ + Precorrin 8  (cytosol)
   Genes: 411903.6.peg.35 or 411903.6.peg.35

11. precorrin-8X methylmutase, EC 5.4.99.61
   H+ + Precorrin 8 → Hydrogenobyrinate  (cytosol)
   Genes: 411903.6.peg.25

12. Hydrogenobyrinate  <=> Hydrogenobyrinate a,c diamide
   2 ATP + 2 L-glutamine + H2O + Hydrogenobyrinate → 2 ADP + 2 L-glutamate(1-) + H+ + Hydrogenobyrinate a,c diamide + Diphosphate  (cytosol)
   Genes: 411903.6.peg.34

13. alpha-ribazole 5-phosphate phosphatase, EC 3.1.3.73
   N1-(5-Phospho-alpha-D-ribosyl)-5,6-dimethylbenzimidazole + H2O → phosphate + N1-(alpha-D-ribosyl)-5,6-dimethylbenzimidazole  (cytosol)

14. threonine-phosphate decarboxylase
   H+ + L-Threonine O-3-phosphate → D-1-Aminopropan-2-ol O-phosphate + CO2  (cytosol)
   Genes: 411903.6.peg.28

15. adenosylcobinamide-phosphate synthase, EC 6.3.1.10
   adenosyl-cobyric acid + D-1-Aminopropan-2-ol O-phosphate + ATP → Adenosyl cobinamide phosphate + ADP + H+ + phosphate  (cytosol)
   Genes: 411903.6.peg.29

16. uroporphyrinogen methyltransferase, EC 2.1.1.107
   2 S-Adenosyl-L-methionine + Uroporphyrinogen III → 2 S-Adenosyl-L-homocysteine + dihydrosirohydrochlorin + H+  (cytosol)

17. sirohydrochlorin dehydrogenase (NAD), EC 1.3.1.76
   dihydrosirohydrochlorin + NAD+ → H+ + NADH + sirohydrochlorin  (cytosol)

18. sirohydrochlorin cobaltochelatase, irreversible
   Co2+ + sirohydrochlorin → cobalt-precorrin 2 + H+  (cytosol)
   Genes: 411903.6.peg.41

19. precorrin-2 C20-methyltransferase, EC 2.1.1.151
   S-Adenosyl-L-methionine + cobalt-precorrin 2 → S-Adenosyl-L-homocysteine + cobalt-precorrin 3 + H+  (cytosol)
   Genes: 411903.6.peg.32 or 411903.6.peg.41

20. precorrin-3B C17-methyltransferase, EC 2.1.1.131
   S-Adenosyl-L-methionine + cobalt-precorrin 3 → S-Adenosyl-L-homocysteine + cobalt-precorrin 4  (cytosol)
   Genes: 411903.6.peg.36

21. precorrin-4 C11-methyltransferase, EC 2.1.1.133
   S-Adenosyl-L-methionine + cobalt-precorrin 4 → S-Adenosyl-L-homocysteine + cobalt-precorrin 5 + H+  (cytosol)
   Genes: 411903.6.peg.40

22. precorrin-5 C1-methyltransferase, EC 2.1.1.-
   S-Adenosyl-L-methionine + cobalt-precorrin 5 + H2O → acetaldehyde + S-Adenosyl-L-homocysteine + cobalt-precorrin 6 + H+  (cytosol)
   Genes: 411903.6.peg.39

23. precorrin-6A reductase, EC 1.3.1.54
   cobalt-precorrin 6 + H+ + NADPH → cobalt-dihydro-precorrin 6 + NADP+  (cytosol)
   Genes: 411903.6.peg.24

24. precorrin-6Y C5,15-methyltransferase (decarboxylating), EC 2.1.1.132
   2 S-Adenosyl-L-methionine + cobalt-dihydro-precorrin 6 → 2 S-Adenosyl-L-homocysteine + CO2 + cobalt-precorrin 8 + H+  (cytosol)
   Genes: 411903.6.peg.35

25. precorrin-8X methylmutase, EC 5.4.99.60
   cobalt-precorrin 8 ⇌ Cobyrinate  (cytosol)
   Genes: 411903.6.peg.25

26. Cob(II)yrinate a,c-diamide synthase (glutamine-hydrolysing)
   2 ATP + Cobyrinate + 2 L-glutamine + H2O → 2 ADP + Cob(II)yrinate a,c diamide + 2 L-glutamate(1-) + H+ + Diphosphate  (cytosol)
   Genes: 411903.6.peg.34

27. cob(II)yrinic acid a,c-diamide reductase
   2 Cob(II)yrinate a,c diamide + NADH → 2 Cob(I)yrinate a,c diamide + H+ + NAD+  (cytosol)
   Genes: 411903.6.peg.34

28. cob(I)yrinic acid a,c-diamide adenosyltransferase, EC 2.5.1.17
   ATP + Cob(I)yrinate a,c diamide + H+ → Adenosyl cobyrinate diamide + triphosphate(5-)  (cytosol)
   Genes: 411903.6.peg.26 or 411903.6.peg.86

29. adenosylcobyric acid synthase (glutamine-hydrolysing), EC 6.3.5.10
   Adenosyl cobyrinate diamide + 4 ATP + 4 L-glutamine + 4 H2O → adenosyl-cobyric acid + 4 ADP + 4 L-glutamate(1-) + 4 H+ + 4 phosphate  (cytosol)
   Genes: 411903.6.peg.27

30. adenosylcobinamide-phosphate synthase, EC 6.3.1.10
   adenosyl-cobyric acid + 1-Aminopropan-2-ol + ATP → Adenosyl cobinamide + ADP + H+ + phosphate  (cytosol)
   Genes: 411903.6.peg.29

Genes: 411903.6.peg.32, 411903.6.peg.29, 411903.6.peg.27, 411903.6.peg.31, 411903.6.peg.26, 411903.6.peg.86, 411903.6.peg.41, 411903.6.peg.36, 411903.6.peg.40, 411903.6.peg.39, 411903.6.peg.35, 411903.6.peg.24, 411903.6.peg.25, 411903.6.peg.34, 411903.6.peg.28

Subsystem: Vitamin B12 metabolism